Oxidative Phosphorylation in an organism or community that the file does not name
Subsystem of Bacteroides_carvme_gapfilled_arul (Aruldoss-Immanuel/Community_model), a genome-scale metabolic model of an organism or community that the file does not name. It holds 25 reactions and 26 genes.
The model file names no subsystems; reactions are grouped by the subsystem or pathway that their identifiers have in BiGG, VMH, KEGG or MetaCyc, so a group may be only a fragment of its pathway.

1. ATP synthase (four protons for one ATP) (periplasm) (ATPS4rpp), EC 3.6.3.14
   ADP [cytosol] + 4 H+ [periplasm] + Phosphate [cytosol] ⇌ ATP [cytosol] + H2O [cytosol] + 3 H+ [cytosol]
   Genes: QMW89312_1 or (QMW87749_1 and QMW89312_1)

2. Calcium transport via ABC system (CA2abc), EC 3.6.3.8
   ATP [cytosol] + Calcium [extracellular space] + H2O [cytosol] → ADP [cytosol] + Calcium [cytosol] + H+ [cytosol] + Phosphate [cytosol]
   Genes: QMW84985_1

3. Ubiquinol   cytochrome c reductase (CYO1_KT)
   2 Ferricytochrome c C42H52FeN8O6S2 [cytosol] + 2 H+ [cytosol] + Ubiquinol-8 [cytosol] → 2 Ferrocytochrome c C42H53FeN8O6S2 [cytosol] + 2 H+ [periplasm] + Ubiquinone-8 [cytosol]

4. Cytochrome oxidase bd (ubiquinol-8: 2 protons) (CYTBD)
   2 H+ [cytosol] + 0.5 O2 [cytosol] + Ubiquinol-8 [cytosol] → H2O [cytosol] + 2 H+ [extracellular space] + Ubiquinone-8 [cytosol]
   Genes: QMW88214_1

5. Cytochrome oxidase bd (ubiquinol-8: 2 protons) (periplasm) (CYTBDpp)
   2 H+ [cytosol] + 0.5 O2 [cytosol] + Ubiquinol-8 [cytosol] → H2O [cytosol] + 2 H+ [periplasm] + Ubiquinone-8 [cytosol]
   Genes: QMW88214_1 or (QMW88213_1 and QMW88214_1)

6. Glycerol-3-phosphate dehydrogenase (ubiquinone-8) (G3PD5)
   Glycerol 3-phosphate + Ubiquinone-8 → Dihydroxyacetone phosphate + Ubiquinol-8  (cytosol)
   Genes: QMW84905_1

7. D-lactate dehydrogenase (LDH_D2)
   D-Lactate + Ubiquinone-8 → Pyruvate + Ubiquinol-8  (cytosol)

8. L-Lactate dehydrogenase (ubiquinone) (L_LACD2), EC 1.1.2.3
   L-Lactate + Ubiquinone-8 → Pyruvate + Ubiquinol-8  (cytosol)
   Genes: (QMW86786_1 and QMW86787_1) or (QMW86786_1 and QMW86787_1 and QMW86788_1)

9. NADH dehydrogenase (ubiquinone-8 & 3 protons) (periplasm) (NADH16pp), EC 1.6.5.3
   4 H+ [cytosol] + NADH [cytosol] + Ubiquinone-8 [cytosol] → 3 H+ [periplasm] + NAD+ [cytosol] + Ubiquinol-8 [cytosol]
   Genes: QMW86420_1 or (QMW86417_1 and QMW86420_1) or (QMW86418_1 and QMW86420_1)

10. NADH dehydrogenase (ubiquinone-8 ) (NADH5)
   H+ + NADH + Ubiquinone-8 → NAD+ + Ubiquinol-8  (cytosol)
   Genes: QMW86412_1 or QMW87715_1 or QMW88514_1 or (QMW86418_1 and QMW86420_1)

11. NAD transhydrogenase (NADTRHD), EC 1.6.1.1, 1.6.1.2, 1.6.1.3
   NAD+ + NADPH → NADH + NADP+  (cytosol)
   Genes: QMW84905_1

12. Polyphosphate kinase (PPK)
   ATP + Phosphate → ADP + Diphosphate  (cytosol)
   Genes: QMW87587_1 or QMW87807_1

13. Polyphosphate kinase (PPK2)
   ATP + Diphosphate → ADP + Inorganic triphosphate  (cytosol)
   Genes: QMW87587_1 or QMW87807_1

14. Quinol monooxygenase (Ubiquinol-8) (QMO2)
   2 O2 + Ubiquinol-8 → 2 H+ + 2 Superoxide anion + Ubiquinone-8  (cytosol)

15. NAD(P) transhydrogenase (periplasm) (THD2pp), EC 1.6.1.1
   2 H+ [periplasm] + NADH [cytosol] + NADP+ [cytosol] → 2 H+ [cytosol] + NAD+ [cytosol] + NADPH [cytosol]
   Genes: QMW84905_1

16. Thioredoxin reductase (NADPH) (TRDR), EC 1.6.4.5, 1.8.1.9
   H+ + NADPH + Oxidized thioredoxin → NADP+ + Reduced thioredoxin  (cytosol)
   Genes: QMW84687_1 or QMW86671_1 or QMW87279_1 or QMW87280_1 or QMW88286_1 or QMW88862_1 or QMW89361_1 or (QMW84687_1 and QMW86671_1) or (QMW86671_1 and QMW88862_1) or (QMW86671_1 and QMW89361_1)

17. Cytochrome oxidase bd (menaquinol-8: 2 protons) (periplasm) (CYTBD2pp)
   2 H+ [cytosol] + Menaquinol 8 [cytosol] + 0.5 O2 [cytosol] → H2O [cytosol] + 2 H+ [periplasm] + Menaquinone 8 [cytosol]
   Genes: QMW87144_1 or QMW88214_1 or (QMW88213_1 and QMW88214_1)

18. L-Lactate dehydrogenase (menaquinone) (L_LACD3), EC 1.1.2.3
   L-Lactate + Menaquinone 8 → Menaquinol 8 + Pyruvate  (cytosol)
   Genes: (QMW86786_1 and QMW86787_1) or (QMW86786_1 and QMW86787_1 and QMW86788_1)

19. Dimethyl sulfoxide reductase (Menaquinol 8) (periplasm) (DMSOR1pp)
   Dimethyl sulfoxide [periplasm] + Menaquinol 8 [cytosol] → Dimethyl sulfide [periplasm] + H2O [periplasm] + Menaquinone 8 [cytosol]
   Genes: QMW87476_1

20. NADH dehydrogenase (menaquinone-8 & 0 protons) (NADH10)
   H+ + Menaquinone 8 + NADH → Menaquinol 8 + NAD+  (cytosol)
   Genes: QMW87715_1 or (QMW86418_1 and QMW86420_1)

21. Trithionate Reductase (TTONR1pp)
   Menaquinol 8 [cytosol] + Trithionate [periplasm] → 4 H+ [cytosol] + Menaquinone 8 [cytosol] + Sulfite [periplasm] + Thiosulfate [periplasm]

22. NADH dehydrogenase (menaquinone-8 & 3 protons) (periplasm) (NADH17pp), EC 1.6.5.3
   4 H+ [cytosol] + Menaquinone 8 [cytosol] + NADH [cytosol] → 3 H+ [periplasm] + Menaquinol 8 [cytosol] + NAD+ [cytosol]
   Genes: QMW86420_1 or (QMW86418_1 and QMW86420_1)

23. Dimethyl sulfoxide reductase (Demethylmenaquinol 8) (periplasm) (DMSOR2pp)
   2-Demethylmenaquinol 8 [cytosol] + Dimethyl sulfoxide [periplasm] → 2-Demethylmenaquinone 8 [cytosol] + Dimethyl sulfide [periplasm] + H2O [periplasm]
   Genes: QMW87476_1

24. NADH dehydrogenase (demethylmenaquinone-8 & 3 protons) (periplasm) (NADH18pp), EC 1.6.5.3
   2-Demethylmenaquinone 8 [cytosol] + 4 H+ [cytosol] + NADH [cytosol] → 2-Demethylmenaquinol 8 [cytosol] + 3 H+ [periplasm] + NAD+ [cytosol]
   Genes: QMW86420_1 or (QMW86418_1 and QMW86420_1)

25. NADH dehydrogenase (demethylmenaquinone-8 & 0 protons) (NADH9)
   2-Demethylmenaquinone 8 + H+ + NADH → 2-Demethylmenaquinol 8 + NAD+  (cytosol)
   Genes: QMW87715_1 or (QMW86418_1 and QMW86420_1)